Nicotinate and nicotinamide metabolism in an organism or community that the file does not name
Subsystem of Pseudomonas_E_qingdaonensis_S29_bc29__testmultiplegenomes.RAST.fbamodel (TheMEMOLab/SalmonMicrobialGenomeAtlas_SMGA), a genome-scale metabolic model of an organism or community that the file does not name. It holds 16 reactions and 27 genes.
The model file names no subsystems; reactions are grouped by the subsystem or pathway that their identifiers have in BiGG, VMH, KEGG or MetaCyc, so a group may be only a fragment of its pathway.

1. NADPH:NAD+ oxidoreductase (B-specific) (rxn00083_c0), EC 1.6.1.1, 1.6.1.2, 1.6.1.3
   NAD + NADPH -> NADH + NADP  (cytosol_0)
   Genes: Pseudomonas_E_qingdaonensis_S29_bc29__testmultiplegenomes.RAST.CDS.4614 or (Pseudomonas_E_qingdaonensis_S29_bc29__testmultiplegenomes.RAST.CDS.616 or Pseudomonas_E_qingdaonensis_S29_bc29__testmultiplegenomes.RAST.CDS.615) or Pseudomonas_E_qingdaonensis_S29_bc29__testmultiplegenomes.RAST.CDS.4613 or (Pseudomonas_E_qingdaonensis_S29_bc29__testmultiplegenomes.RAST.CDS.4616 or Pseudomonas_E_qingdaonensis_S29_bc29__testmultiplegenomes.RAST.CDS.4615)

2. ATP:NAD+ 2'-phosphotransferase (rxn00077_c0), EC 2.7.1.23
   ATP + NAD <-> NADP + ADP + H+  (cytosol_0)
   Genes: Pseudomonas_E_qingdaonensis_S29_bc29__testmultiplegenomes.RAST.CDS.494 or Pseudomonas_E_qingdaonensis_S29_bc29__testmultiplegenomes.RAST.CDS.495

3. Nicotinamide amidohydrolase (rxn00938_c0), EC 3.5.1.19, 3.5.1.4
   H2O + Nicotinamide -> NH3 + Niacin  (cytosol_0)
   Genes: Pseudomonas_E_qingdaonensis_S29_bc29__testmultiplegenomes.RAST.CDS.3313 or Pseudomonas_E_qingdaonensis_S29_bc29__testmultiplegenomes.RAST.CDS.3312

4. nicotinic acid mononucleotide pyrophosphorylase (rxn08981_c0), EC 2.4.2.11, 6.3.4.21
   H2O + ATP + PRPP + Niacin -> ADP + Phosphate + PPi + H+ + Nicotinate ribonucleotide  (cytosol_0)
   Genes: Pseudomonas_E_qingdaonensis_S29_bc29__testmultiplegenomes.RAST.CDS.4155

5. Nicotinate D-ribonucleotide phosphohydrolase (rxn02400_c0), EC 3.1.3.5
   H2O + Nicotinate ribonucleotide -> Phosphate + Nicotinate D-ribonucleoside  (cytosol_0)
   Genes: Pseudomonas_E_qingdaonensis_S29_bc29__testmultiplegenomes.RAST.CDS.3269 or Pseudomonas_E_qingdaonensis_S29_bc29__testmultiplegenomes.RAST.CDS.2507 or (Pseudomonas_E_qingdaonensis_S29_bc29__testmultiplegenomes.RAST.CDS.5121 or Pseudomonas_E_qingdaonensis_S29_bc29__testmultiplegenomes.RAST.CDS.5122 or Pseudomonas_E_qingdaonensis_S29_bc29__testmultiplegenomes.RAST.CDS.3269)

6. Nicotinamide-D-ribonucleotide amidohydrolase (rxn01669_c0), EC 3.5.1.42
   H2O + Nicotinamide ribonucleotide <-> NH3 + Nicotinate ribonucleotide  (cytosol_0)
   Genes: Pseudomonas_E_qingdaonensis_S29_bc29__testmultiplegenomes.RAST.CDS.3192

7. ATP:nicotinamide-nucleotide adenylyltransferase (rxn02155_c0), EC 2.7.7.1, 2.7.7.18
   ATP + Nicotinate ribonucleotide <-> PPi + Deamido-NAD  (cytosol_0)
   Genes: Pseudomonas_E_qingdaonensis_S29_bc29__testmultiplegenomes.RAST.CDS.5669 or Pseudomonas_E_qingdaonensis_S29_bc29__testmultiplegenomes.RAST.CDS.5668

8. deamido NAD plus ammonia ligase AMP forming (rxn00138_c0), EC 6.3.1.5, 6.3.5.1
   ATP + NH3 + Deamido-NAD -> NAD + PPi + AMP + 2 H+  (cytosol_0)
   Genes: Pseudomonas_E_qingdaonensis_S29_bc29__testmultiplegenomes.RAST.CDS.4157 or Pseudomonas_E_qingdaonensis_S29_bc29__testmultiplegenomes.RAST.CDS.4156

9. Nicotinate D ribonucleotide diphosphate phosphoribosyltransferase (rxn01265_c0), EC 2.4.2.11
   PPi + Nicotinate ribonucleotide <-> PRPP + Niacin  (cytosol_0)
   Genes: Pseudomonas_E_qingdaonensis_S29_bc29__testmultiplegenomes.RAST.CDS.4155

10. Nicotinate nucleotide pyrophosphate phosphoribosyltransferase carboxylating (rxn02402_c0), EC 2.4.2.19
   H+ + PRPP + Quinolinate -> CO2 + PPi + Nicotinate ribonucleotide  (cytosol_0)
   Genes: Pseudomonas_E_qingdaonensis_S29_bc29__testmultiplegenomes.RAST.CDS.3756

11. NAD+ phosphohydrolase (rxn00076_c0), EC 3.6.1.22, 3.6.1.9
   H2O + NAD -> AMP + 2 H+ + Nicotinamide ribonucleotide  (cytosol_0)
   Genes: Pseudomonas_E_qingdaonensis_S29_bc29__testmultiplegenomes.RAST.CDS.1163 or Pseudomonas_E_qingdaonensis_S29_bc29__testmultiplegenomes.RAST.CDS.1164

12. Nicotinamide ribonucleotide phosphohydrolase (rxn01670_c0), EC 3.1.3.5
   H2O + Nicotinamide ribonucleotide -> Phosphate + N-Ribosylnicotinamide  (cytosol_0)
   Genes: Pseudomonas_E_qingdaonensis_S29_bc29__testmultiplegenomes.RAST.CDS.2507 or Pseudomonas_E_qingdaonensis_S29_bc29__testmultiplegenomes.RAST.CDS.3269

13. ATP:N-ribosylnicotinamide 5'-phosphotransferase (rxn01671_c0), EC 2.7.1.22
   ATP + N-Ribosylnicotinamide -> ADP + H+ + Nicotinamide ribonucleotide  (cytosol_0)
   Genes: Pseudomonas_E_qingdaonensis_S29_bc29__testmultiplegenomes.RAST.CDS.1583

14. ATP:nicotinamide-nucleotide adenylyltransferase (rxn00105_c0), EC 2.7.7.1, 2.7.7.18
   ATP + Nicotinamide ribonucleotide -> NAD + PPi  (cytosol_0)
   Genes: Pseudomonas_E_qingdaonensis_S29_bc29__testmultiplegenomes.RAST.CDS.5669 or Pseudomonas_E_qingdaonensis_S29_bc29__testmultiplegenomes.RAST.CDS.5668

15. L aspartate oxygen oxidoreductase (rxn00338_c0), EC 1.4.3.16
   O2 + L-Aspartate -> H2O2 + H+ + Iminoaspartate  (cytosol_0)
   Genes: Pseudomonas_E_qingdaonensis_S29_bc29__testmultiplegenomes.RAST.CDS.6226 or Pseudomonas_E_qingdaonensis_S29_bc29__testmultiplegenomes.RAST.CDS.6227

16. glycerone phosphate iminosuccinate alkyltransferase cyclizing (rxn02988_c0), EC 2.5.1.72
   Glycerone-phosphate + Iminoaspartate -> 2 H2O + Phosphate + Quinolinate  (cytosol_0)
   Genes: Pseudomonas_E_qingdaonensis_S29_bc29__testmultiplegenomes.RAST.CDS.3090

Genes: Pseudomonas_E_qingdaonensis_S29_bc29__testmultiplegenomes.RAST.CDS.4614, Pseudomonas_E_qingdaonensis_S29_bc29__testmultiplegenomes.RAST.CDS.616, Pseudomonas_E_qingdaonensis_S29_bc29__testmultiplegenomes.RAST.CDS.615, Pseudomonas_E_qingdaonensis_S29_bc29__testmultiplegenomes.RAST.CDS.4613, Pseudomonas_E_qingdaonensis_S29_bc29__testmultiplegenomes.RAST.CDS.4616, Pseudomonas_E_qingdaonensis_S29_bc29__testmultiplegenomes.RAST.CDS.4615, Pseudomonas_E_qingdaonensis_S29_bc29__testmultiplegenomes.RAST.CDS.494, Pseudomonas_E_qingdaonensis_S29_bc29__testmultiplegenomes.RAST.CDS.495, Pseudomonas_E_qingdaonensis_S29_bc29__testmultiplegenomes.RAST.CDS.3090, Pseudomonas_E_qingdaonensis_S29_bc29__testmultiplegenomes.RAST.CDS.3269, Pseudomonas_E_qingdaonensis_S29_bc29__testmultiplegenomes.RAST.CDS.2507, Pseudomonas_E_qingdaonensis_S29_bc29__testmultiplegenomes.RAST.CDS.5121, Pseudomonas_E_qingdaonensis_S29_bc29__testmultiplegenomes.RAST.CDS.5122, Pseudomonas_E_qingdaonensis_S29_bc29__testmultiplegenomes.RAST.CDS.3192, Pseudomonas_E_qingdaonensis_S29_bc29__testmultiplegenomes.RAST.CDS.3756, Pseudomonas_E_qingdaonensis_S29_bc29__testmultiplegenomes.RAST.CDS.3313, Pseudomonas_E_qingdaonensis_S29_bc29__testmultiplegenomes.RAST.CDS.3312, Pseudomonas_E_qingdaonensis_S29_bc29__testmultiplegenomes.RAST.CDS.5669, Pseudomonas_E_qingdaonensis_S29_bc29__testmultiplegenomes.RAST.CDS.5668, Pseudomonas_E_qingdaonensis_S29_bc29__testmultiplegenomes.RAST.CDS.4155, Pseudomonas_E_qingdaonensis_S29_bc29__testmultiplegenomes.RAST.CDS.1163, Pseudomonas_E_qingdaonensis_S29_bc29__testmultiplegenomes.RAST.CDS.1164, Pseudomonas_E_qingdaonensis_S29_bc29__testmultiplegenomes.RAST.CDS.1583, Pseudomonas_E_qingdaonensis_S29_bc29__testmultiplegenomes.RAST.CDS.6226, Pseudomonas_E_qingdaonensis_S29_bc29__testmultiplegenomes.RAST.CDS.6227, Pseudomonas_E_qingdaonensis_S29_bc29__testmultiplegenomes.RAST.CDS.4157, Pseudomonas_E_qingdaonensis_S29_bc29__testmultiplegenomes.RAST.CDS.4156